EMBL GEMs Blautia obeum 2789STDY5608838: Exchange and demand reactions
Organism: Blautia obeum 2789STDY5608838
140 reactions.

Boundary reactions, extracellular space, both ways: (S)-Propane-1,2-diol; D-Glucose; H2O; H+; 2-Phosphoglycolate; L-Leucine; 4-Aminobenzoate; L-Alanine; Chloride; 5-Methylthio-D-ribose; Dextrin; L-Arabinose; Alpha-L-Arabinan (3 subunits); L Arabinitol; 4-Aminobutanoate; Acetaldehyde; Acetate; Choline; N-Acetylneuraminate; Phosphate; Riboflavin; Ammonium; Adenine; L-Malate; D-Alanine; L-Glutamine; Glycine; L-Serine; L-Threonine; L-Arginine; Maltose; Fe3+; L-Lysine; L-Aspartate; Potassium; L-Proline; Beta-Alanine; Methanol; Butyrate (n-C4:0); Benzoate; Calcium; 1,5-Diaminopentane; Magnesium; Mn2+; Co2+; Zinc; Succinate; Formate; Oxalate; CO2; Cu2+; O2; L-Glutamate; Decanoate (n-C10:0); D-Serine; Ethanolamine; Ethanol; H2; Fe2+; Fe-enterobactin; Formamide; D-Fructose; Fructoselysine; L-Fucose; Fumarate; Galactitol; Reduced glutathione; D-Glucuronate; Beta-1,3/1,4-glucan (Barley, n=6, Glc beta1->3,4 Glc); Beta-1,3/1,4-glucan (Barley, n=4, Glc beta1->3,4 Glc); Glycerol 3-phosphate; Glycine betaine; Glycolate; Glycerol; Guanine; Hydrogen sulfide; Protoheme; Hypoxanthine; Taurine; Indole 3 acetaldehyde; L-Isoleucine; Myo-Inositol; Alpha L Arabinan; Lactose; L-alanine-L-glutamate; L-Lactate; Laminaribiose; Maltoheptaose; Mannotetraose; Two linked disacharide pentapeptide murein units (uncrosslinked, middle of chain); Two disacharide linked murein units, pentapeptide crosslinked tetrapeptide (A2pm->D-ala) (middle of chain); Three disacharide linked murein units (pentapeptide crosslinked tetrapeptide (A2pm->D-ala) tetrapeptide corsslinked tetrapeptide (A2pm->D-ala)) (middle of chain); Two disacharide linked murein units, tetrapeptide corsslinked tetrapeptide (A2pm->D-ala) (middle of chain); Three disacharide linked murein units (tetrapeptide crosslinked tetrapeptide (A2pm->D-ala) & tetrapeptide corsslinked tetrapeptide (A2pm->D-ala)) (middle of chain); Two linked disacharide pentapeptide and tetrapeptide murein units (uncrosslinked, middle of chain); Two linked disacharide tetrapeptide murein units (uncrosslinked, middle of chain); Two linked disacharide tetrapeptide and tripeptide murein units (uncrosslinked, middle of chain); Two linked disacharide pentapeptide and tripeptide murein units (uncrosslinked, middle of chain); Molybdate; Undecaprenyl diphosphate; Nitrous oxide; Nitrite; Nitrate; Nitric oxide; Undecaprenyl diphosphate galactose-rhamnose-mannose-abequose-acetyl; Octanoate (n-C8:0); Phenylacetic acid; (R)-Pantothenate; Propionate (n-C3:0); Putrescine; Pyruvate; Sulfate; Urate; L-Valine; Raffinose; Spermidine; Urea; D-Ribose; L-Rhamnose; Salmochelin-S4; D-Sorbitol; Sulfite; Sulfur; Sucrose; L-tartrate; Toluene; Trehalose; Thiosulfate; Undecaprenyl phosphate; Xanthine; Xylan (4 backbone units, 1 glcur side chain); Xylotriose; D-Xylose; Xylobiose; L-Xylulose.
Boundary reactions, cytosol, leaves the system: 4-Hydroxy-benzyl alcohol; 5'-deoxyribose; Bis-molybdopterin guanine dinucleotide; 4-hydroxy-5-methyl-3(2H)-furanone; Siroheme.